A KEGG organism pathway
Organism: Cutibacterium acnes KCOM 1861 (= ChDC B594) (Prokaryotes > Bacteria > Actinomycetota > Cutibacterium)
Projected from a reference pathway through KEGG orthologs, so not all of it need apply to this organism.

Reactions:
  5-Oxoproline => L-Glutamate. ATP + 5-Oxoproline + 2 H2O <=> ADP + Orthophosphate + L-Glutamate (R00251, EC 3.5.2.9). Catalysed by 5-oxoprolinase (ATP-hydrolysing) subunit A: RN83_01885.
  Cys-Gly => Glycine + L-Cysteine. Cys-Gly + H2O <=> L-Cysteine + Glycine (R00899, EC 3.4.11.1, 3.4.11.2). Catalysed by leucyl aminopeptidase: RN83_04025; aminopeptidase N: RN83_08410, RN83_10195.
  R-S-Cysteinylglycine => S-Substituted L-cysteine + Glycine. R-S-Cysteinylglycine + H2O <=> S-Substituted L-cysteine + Glycine (R04951, EC 3.4.11.1, 3.4.11.2). Catalysed by leucyl aminopeptidase: RN83_04025; aminopeptidase N: RN83_08410, RN83_10195.
  NADP+ => NADPH. Isocitrate + NADP+ <=> 2-Oxoglutarate + CO2 + NADPH + H+ (R00267, EC 1.1.1.42). Catalysed by isocitrate dehydrogenase: RN83_09015.
  NADP+ => NADPH. 6-Phospho-D-gluconate + NADP+ <=> D-Ribulose 5-phosphate + CO2 + NADPH + H+ (R01528, EC 1.1.1.44). Catalysed by 6-phosphogluconate dehydrogenase: RN83_08420.
  NADP+ => NADPH. beta-D-Glucose 6-phosphate + NADP+ <=> D-Glucono-1,5-lactone 6-phosphate + NADPH + H+ (R02736, EC 1.1.1.363, 1.1.1.49). Catalysed by glucose-6-phosphate 1-dehydrogenase: RN83_08270.

This pathway is Glutathione metabolism - Cutibacterium acnes KCOM 1861 (= ChDC B594).
KEGG pathway cacn00480
Class: Metabolism > Metabolism of other amino acids
